Phenylalanine, tyrosine and tryptophan biosynthesis in Lacticaseibacillus rhamnosus
Subsystem of Lactobacillus rhamnosus strain CNCM-I-3698 (Tjmoutinho/Lactobacillus), a genome-scale metabolic model of Lacticaseibacillus rhamnosus. It holds 6 reactions and 7 genes.
The model file names no subsystems; reactions are grouped by the subsystem or pathway that their identifiers have in BiGG, VMH, KEGG or MetaCyc, so a group may be only a fragment of its pathway.

reaction | equation | compartment | EC | gene rule | PMID
rxn01270_c: L-arogenate:2-oxoglutarate aminotransferase | Oxaloacetate + Pretyrosine <-> L-Aspartate + Prephenate | cytosol | 2.6.1.57, 2.6.1.78 | 47715__SBML_DOTZSBML_DOT__peg_._124 or 47715__SBML_DOTZSBML_DOT__peg_._2037 | -
rxn00791_c: N-(5-Phospho-D-ribosyl)anthranilate:pyrophosphate phosphoribosyl-transferase | Anthranilate + PRPP -> PPi + H+ + N-5-phosphoribosyl-anthranilate | cytosol | 2.4.2.18 | 47715__SBML_DOTZSBML_DOT__peg_._2977 | -
rxn02508_c: N-(5-Phospho-beta-D-ribosyl)anthranilate ketol-isomerase | N-5-phosphoribosyl-anthranilate <-> 1-(2-carboxyphenylamino)-1-deoxyribulose 5-phosphate | cytosol | 5.3.1.24 | 47715__SBML_DOTZSBML_DOT__peg_._2975 | -
rxn02507_c: 1-(2-Carboxyphenylamino)-1-deoxy-D-ribulose-5-phosphate carboxy-lyase(cyclizing) | H+ + 1-(2-carboxyphenylamino)-1-deoxyribulose 5-phosphate -> H2O + CO2 + Indoleglycerol phosphate | cytosol | 4.1.1.48 | 47715__SBML_DOTZSBML_DOT__peg_._2976 | -
rxn01682_c: (1S,2R)-1-C-(indol-3-yl)glycerol 3-phosphate D-glyceraldehyde-3-phosphate-lyase | Indoleglycerol phosphate <-> Glyceraldehyde3-phosphate + indol | cytosol | 4.1.2.8, 4.2.1.20 | 47715__SBML_DOTZSBML_DOT__peg_._2973 and 47715__SBML_DOTZSBML_DOT__peg_._2974 | -
rxn00474_c: L-serine hydro-lyase (adding indole; L-tryptophan-forming) | L-Serine + indol -> H2O + L-Tryptophan | cytosol | 4.2.1.122, 4.2.1.20 | 47715__SBML_DOTZSBML_DOT__peg_._2973 and 47715__SBML_DOTZSBML_DOT__peg_._2974 | -

Genes: 47715__SBML_DOTZSBML_DOT__peg_._2973, 47715__SBML_DOTZSBML_DOT__peg_._2974, 47715__SBML_DOTZSBML_DOT__peg_._124, 47715__SBML_DOTZSBML_DOT__peg_._2037, 47715__SBML_DOTZSBML_DOT__peg_._2975, 47715__SBML_DOTZSBML_DOT__peg_._2977, 47715__SBML_DOTZSBML_DOT__peg_._2976